Pathway: Biosynthesis of secondary metabolites - Fopius arisanus (part 2 of 2)
KEGG pathway fas01110
Organism: Fopius arisanus (Eukaryotes > Animals > Insects > Hymenoptera)
Derived from the reference map by orthology, which does not show that the pathway is active here.

## Further reactions
  Phosphatidylcholine <=> (9Z,12Z,15Z)-Octadecatrienoic acid. Phosphatidylcholine + H2O <=> 1-Acyl-sn-glycero-3-phosphocholine + (9Z,12Z,15Z)-Octadecatrienoic acid (R07859, EC 3.1.1.4). Catalysed by secretory phospholipase A2: 105263031, 105263978, GXIVsPLA2 (105265665), 105269184; calcium-independent phospholipase A2: iPLA2-VIA (105266211).
  Phosphatidylethanolamine <=> 1,2-Diacyl-sn-glycerol. Phosphatidylethanolamine + H2O <=> 1,2-Diacyl-sn-glycerol + Ethanolamine phosphate (R02052, EC 3.1.4.62). Catalysed by sphingomyelin synthase / ceramide phosphoethanolamine synthase / phosphatidylethanolamine phospholipase C: 105268011; ceramide phosphoethanolamine synthase / phosphatidylethanolamine phospholipase C: SMSr (105269082).
  Phosphatidylethanolamine <=> 1,2-Diacyl-sn-glycerol. CDP-ethanolamine + 1,2-Diacyl-sn-glycerol <=> CMP + Phosphatidylethanolamine (R02057, EC 2.7.8.1). Catalysed by ethanolaminephosphotransferase: 105274212; choline/ethanolamine phosphotransferase: bbc (105272267).
  ADP <=> ATP. ATP + NDP <=> ADP + Nucleoside triphosphate (R00331, EC 2.7.4.6). Catalysed by nucleoside-diphosphate kinase: nmdyn-D7 (105270395), 105273394, awd (105273476).
  L-Ornithine <=> L-Glutamate 5-semialdehyde. L-Ornithine + 2-Oxoglutarate <=> L-Glutamate 5-semialdehyde + L-Glutamate (R00667, EC 2.6.1.13). Catalysed by ornithine--oxo-acid transaminase: Oat (105273230).
  L-Glutamate 5-semialdehyde <=> L-Glutamyl 5-phosphate. L-Glutamate 5-semialdehyde + Orthophosphate + NADP+ <=> L-Glutamyl 5-phosphate + NADPH + H+ (R03313, EC 1.2.1.41). Catalysed by delta-1-pyrroline-5-carboxylate synthetase: P5CS.
  L-Ornithine <=> Putrescine. L-Ornithine <=> Putrescine + CO2 (R00670, EC 4.1.1.17). Catalysed by ornithine decarboxylase: 105267772, 105273643.
  S-Adenosylmethioninamine + Putrescine <=> Spermidine. S-Adenosylmethioninamine + Putrescine <=> 5'-Methylthioadenosine + Spermidine (R01920, EC 2.5.1.16). Catalysed by spermidine synthase: SpdS (105263072).
  sn-Glycerol 3-phosphate <=> Glycerone phosphate. sn-Glycerol 3-phosphate + NAD+ <=> Glycerone phosphate + NADH + H+ (R00842, EC 1.1.1.8). Catalysed by glycerol-3-phosphate dehydrogenase (NAD+): Gpdh1 (105267205), 105267209.
  sn-Glycerol 3-phosphate <=> Glycerone phosphate. sn-Glycerol 3-phosphate + FAD <=> Glycerone phosphate + FADH2 (R00848, EC 1.1.5.3). Catalysed by glycerol-3-phosphate dehydrogenase: Gpo1 (105270649).
  sn-Glycerol 3-phosphate <=> 1-Acyl-sn-glycerol 3-phosphate. sn-Glycerol 3-phosphate + Acyl-CoA <=> 1-Acyl-sn-glycerol 3-phosphate + CoA (R00851, EC 2.3.1.15). Catalysed by glycerol-3-phosphate O-acyltransferase 1/2: mino (105263774); glycerol-3-phosphate O-acyltransferase 3/4: Gpat4 (105269155).
  D-Ribulose 5-phosphate <=> D-Xylulose 5-phosphate (R01529, EC 5.1.3.1). Catalysed by ribulose-phosphate 3-epimerase: Rpe (105266589).
  4-Hydroxy-3-polyprenylbenzoate <=> 3,4-Dihydroxy-5-polyprenylbenzoate. 4-Hydroxy-3-polyprenylbenzoate + 2 Reduced [2Fe-2S] ferredoxin + Oxygen + 2 H+ <=> 3,4-Dihydroxy-5-polyprenylbenzoate + 2 Oxidized [2Fe-2S] ferredoxin + H2O (R08770, EC 1.14.15.45). Catalysed by 4-hydroxy-3-polyprenylbenzoate 5-hydroxylase / 2-methoxy-6-polyprenylphenol 4-hydroxylase: Coq6 (105272091).
  3,4-Dihydroxy-5-polyprenylbenzoate <=> 3-Methoxy-4-hydroxy-5-polyprenylbenzoate. 3,4-Dihydroxy-5-polyprenylbenzoate + S-Adenosyl-L-methionine <=> 3-Methoxy-4-hydroxy-5-polyprenylbenzoate + S-Adenosyl-L-homocysteine (R08771, EC 2.1.1.114). Catalysed by polyprenyldihydroxybenzoate methyltransferase / 3-demethylubiquinol 3-O-methyltransferase: Coq3 (105267509).
  3-Methoxy-4-hydroxy-5-polyprenylbenzoate <=> 2-Polyprenyl-6-methoxyphenol. 3-Methoxy-4-hydroxy-5-polyprenylbenzoate <=> 2-Polyprenyl-6-methoxyphenol + CO2 (R08772, EC 4.1.1.130). Catalysed by 4-hydroxy-3-methoxy-5-polyprenylbenzoate decarboxylase: Coq4 (105264232).
  2-Polyprenyl-6-methoxyphenol <=> 2-Polyprenyl-6-methoxy-1,4-benzoquinone. 2-Polyprenyl-6-methoxyphenol + Oxygen <=> 2-Polyprenyl-6-methoxy-1,4-benzoquinone + H2O (R08773, EC 1.14.13.-). Catalysed by 4-hydroxy-3-polyprenylbenzoate 5-hydroxylase / 2-methoxy-6-polyprenylphenol 4-hydroxylase: Coq6.
  2-Polyprenyl-6-methoxy-1,4-benzoquinone <=> 2-Polyprenyl-3-methyl-6-methoxy-1,4-benzoquinone. 2-Polyprenyl-6-methoxy-1,4-benzoquinone + S-Adenosyl-L-methionine <=> 2-Polyprenyl-3-methyl-6-methoxy-1,4-benzoquinone + S-Adenosyl-L-homocysteine (R08774). Catalysed by 2-methoxy-6-polyprenyl-1,4-benzoquinol methylase: Coq5.
  2-Polyprenyl-3-methyl-5-hydroxy-6-methoxy-1,4-benzoquinone <=> Ubiquinone. 2-Polyprenyl-3-methyl-5-hydroxy-6-methoxy-1,4-benzoquinone + S-Adenosyl-L-methionine <=> Ubiquinone + S-Adenosyl-L-homocysteine (R08781, EC 2.1.1.64). Catalysed by polyprenyldihydroxybenzoate methyltransferase / 3-demethylubiquinol 3-O-methyltransferase: Coq3.
  D-Fructose 6-phosphate <=> D-Fructose 1,6-bisphosphate. ATP + D-Fructose 6-phosphate <=> ADP + D-Fructose 1,6-bisphosphate (R00756, EC 2.7.1.11). Catalysed by 6-phosphofructokinase 1: Pfk (105264157).
  D-Fructose 1,6-bisphosphate <=> Glycerone phosphate + D-Glyceraldehyde 3-phosphate (R01068, EC 4.1.2.13). Catalysed by fructose-bisphosphate aldolase, class I: Ald1 (105263445).
  D-Glyceraldehyde 3-phosphate <=> Glycerone phosphate (R01015, EC 5.3.1.1). Catalysed by triosephosphate isomerase (TIM): Tpi (105265740).
  D-Glyceraldehyde 3-phosphate <=> 3-Phospho-D-glyceroyl phosphate. D-Glyceraldehyde 3-phosphate + Orthophosphate + NAD+ <=> 3-Phospho-D-glyceroyl phosphate + NADH + H+ (R01061, EC 1.2.1.12). Catalysed by glyceraldehyde 3-phosphate dehydrogenase (phosphorylating): 105267991, 105267993.
  D-Glyceraldehyde 3-phosphate + D-Fructose 6-phosphate <=> D-Erythrose 4-phosphate + D-Xylulose 5-phosphate. D-Fructose 6-phosphate + D-Glyceraldehyde 3-phosphate <=> D-Erythrose 4-phosphate + D-Xylulose 5-phosphate (R01067, EC 2.2.1.1). Catalysed by transketolase: 105268853.
  D-Glyceraldehyde 3-phosphate + Sedoheptulose 7-phosphate <=> D-Xylulose 5-phosphate + D-Ribose 5-phosphate. Sedoheptulose 7-phosphate + D-Glyceraldehyde 3-phosphate <=> D-Ribose 5-phosphate + D-Xylulose 5-phosphate (R01641, EC 2.2.1.1). Catalysed by transketolase: 105268853.
  D-Ribose 5-phosphate <=> 5-Phospho-alpha-D-ribose 1-diphosphate. ATP + D-Ribose 5-phosphate <=> AMP + 5-Phospho-alpha-D-ribose 1-diphosphate (R01049, EC 2.7.6.1). Catalysed by ribose-phosphate pyrophosphokinase: Prps (105273371).
  D-Ribose 5-phosphate <=> D-Ribulose 5-phosphate (R01056, EC 5.3.1.6). Catalysed by ribose 5-phosphate isomerase A: Rpi (105265903).
  D-Glyceraldehyde 3-phosphate + Sedoheptulose 7-phosphate <=> D-Erythrose 4-phosphate + D-Fructose 6-phosphate. Sedoheptulose 7-phosphate + D-Glyceraldehyde 3-phosphate <=> D-Erythrose 4-phosphate + D-Fructose 6-phosphate (R08575, EC 2.2.1.2). Catalysed by transaldolase: Taldo (105273304).
  D-Fructose 6-phosphate <=> D-Fructose 1,6-bisphosphate. D-Fructose 1,6-bisphosphate + H2O <=> D-Fructose 6-phosphate + Orthophosphate (R00762, EC 3.1.3.11). Catalysed by fructose-1,6-bisphosphatase I: fbp (105262953).
  L-2-Aminoadipate <=> 2-Oxoadipate. L-2-Aminoadipate + 2-Oxoglutarate <=> 2-Oxoadipate + L-Glutamate (R01939, EC 2.6.1.39). Catalysed by kynurenine/2-aminoadipate aminotransferase: 105264635, 105271650.
  2-Oxoadipate <=> Glutaryl-CoA. 2-Oxoadipate + CoA + NAD+ <=> Glutaryl-CoA + CO2 + NADH + H+ (R01933, EC 1.2.1.-). Catalysed by dihydrolipoyl dehydrogenase: 105269149; 2-oxoglutarate dehydrogenase E2 component (dihydrolipoamide succinyltransferase): 105270294; 2-oxoadipate dehydrogenase E1 component: 105268389.
  Glutaryl-CoA <=> Crotonoyl-CoA. Glutaryl-CoA + Electron-transferring flavoprotein <=> Crotonoyl-CoA + Reduced electron-transferring flavoprotein + CO2 (R02488, EC 1.3.8.6). Catalysed by glutaryl-CoA dehydrogenase: 105263416.
  L-2-Aminoadipate 6-semialdehyde <=> N6-(L-1,3-Dicarboxypropyl)-L-lysine. N6-(L-1,3-Dicarboxypropyl)-L-lysine + NAD+ + H2O <=> L-Glutamate + L-2-Aminoadipate 6-semialdehyde + NADH + H+ (R02313, EC 1.5.1.9). Catalysed by alpha-aminoadipic semialdehyde synthase: LKRSDH (105273192).
  N6-(L-1,3-Dicarboxypropyl)-L-lysine <=> L-Lysine. N6-(L-1,3-Dicarboxypropyl)-L-lysine + NADP+ + H2O <=> L-Lysine + 2-Oxoglutarate + NADPH + H+ (R00716, EC 1.5.1.8). Catalysed by alpha-aminoadipic semialdehyde synthase: LKRSDH.
  L-2-Aminoadipate <=> L-2-Aminoadipate 6-semialdehyde. L-2-Aminoadipate 6-semialdehyde + NAD+ + H2O <=> L-2-Aminoadipate + NADH + H+ (R03102, EC 1.2.1.31). Catalysed by aldehyde dehydrogenase family 7 member A1: Aldh7A1.
  L-2-Aminoadipate <=> L-2-Aminoadipate 6-semialdehyde. L-2-Aminoadipate 6-semialdehyde + NADP+ + H2O <=> L-2-Aminoadipate + NADPH + H+ (R03103, EC 1.2.1.31). Catalysed by aldehyde dehydrogenase family 7 member A1: Aldh7A1.
  Cephalosporin C <=> (7R)-7-(5-Carboxy-5-oxopentanoyl)aminocephalosporinate. Cephalosporin C + H2O + Oxygen <=> (7R)-7-(5-Carboxy-5-oxopentanoyl)aminocephalosporinate + Ammonia + Hydrogen peroxide (R07400, EC 1.4.3.3). Catalysed by D-amino-acid oxidase: Daao2 (105265074).
  S-Adenosyl-L-methionine <=> S-Adenosylmethioninamine. S-Adenosyl-L-methionine + H+ <=> S-Adenosylmethioninamine + CO2 (R00178, EC 4.1.1.50). Catalysed by S-adenosylmethionine decarboxylase: SamDC (105274197).
  L-Arginine <=> Urea + L-Ornithine. L-Arginine + H2O <=> L-Ornithine + Urea (R00551, EC 3.5.3.1). Catalysed by arginase: arg (105263469).
  L-Arginine <=> L-Citrulline. 2 L-Arginine + 4 Oxygen + 3 NADPH + 3 H+ <=> 2 Nitric oxide + 2 L-Citrulline + 3 NADP+ + 4 H2O (R00557, EC 1.14.13.39). Catalysed by nitric-oxide synthase, brain: Nos (105263042).
  Isocitrate <=> 2-Oxoglutarate. Isocitrate + NAD+ <=> 2-Oxoglutarate + CO2 + NADH + H+ (R00709, EC 1.1.1.41). Catalysed by isocitrate dehydrogenase (NAD+): Idh3g (105263379), Idh3b (105271312), Idh3a (105271585).
  Isocitrate <=> Oxalosuccinate. Isocitrate + NADP+ <=> Oxalosuccinate + NADPH + H+ (R01899, EC 1.1.1.42). Catalysed by isocitrate dehydrogenase: Idh (105266731).
  Oxalosuccinate <=> 2-Oxoglutarate. Oxalosuccinate <=> 2-Oxoglutarate + CO2 (R00268, EC 1.1.1.42). Catalysed by isocitrate dehydrogenase: Idh.
  (S)-Malate <=> Fumarate. (S)-Malate <=> Fumarate + H2O (R01082, EC 4.2.1.2). Catalysed by fumarate hydratase, class II: 105263470.
  D-Glucose 1-phosphate <=> alpha-D-Glucose 6-phosphate (R00959, EC 5.4.2.2). Catalysed by phosphoglucomutase: Pgm1 (105264714); phosphoglucomutase / phosphopentomutase: Pgm2a (105271131).
  alpha-D-Glucose 6-phosphate <=> beta-D-Glucose 6-phosphate (R02739, EC 5.1.3.15, 5.3.1.9). Catalysed by glucose-6-phosphate 1-epimerase: 105266319; glucose-6-phosphate isomerase: Pgi (105267825).
  beta-D-Glucose 6-phosphate <=> D-Glucono-1,5-lactone 6-phosphate. beta-D-Glucose 6-phosphate + NADP+ <=> D-Glucono-1,5-lactone 6-phosphate + NADPH + H+ (R02736, EC 1.1.1.363, 1.1.1.49). Catalysed by glucose-6-phosphate 1-dehydrogenase: Zw (105269790).
  D-Glucono-1,5-lactone 6-phosphate <=> 6-Phospho-D-gluconate. D-Glucono-1,5-lactone 6-phosphate + H2O <=> 6-Phospho-D-gluconate (R02035, EC 3.1.1.31). Catalysed by 6-phosphogluconolactonase: Pgls (105264468).
  6-Phospho-D-gluconate <=> D-Ribulose 5-phosphate. 6-Phospho-D-gluconate + NADP+ <=> D-Ribulose 5-phosphate + CO2 + NADPH + H+ (R01528, EC 1.1.1.44). Catalysed by 6-phosphogluconate dehydrogenase: Pgd (105263212).
  6-Phospho-D-gluconate <=> D-Ribulose 5-phosphate. 6-Phospho-D-gluconate + NAD+ <=> D-Ribulose 5-phosphate + CO2 + NADH + H+ (R10221, EC 1.1.1.343). Catalysed by 6-phosphogluconate dehydrogenase: Pgd.
  beta-D-Glucose 6-phosphate <=> D-Glucono-1,5-lactone 6-phosphate. beta-D-Glucose 6-phosphate + NAD+ <=> D-Glucono-1,5-lactone 6-phosphate + NADH + H+ (R10907, EC 1.1.1.363). Catalysed by glucose-6-phosphate 1-dehydrogenase: Zw.
  alpha-D-Glucose 6-phosphate <=> beta-D-Fructose 6-phosphate (R02740, EC 5.3.1.9). Catalysed by glucose-6-phosphate isomerase: Pgi.
  alpha-D-Glucose 6-phosphate <=> D-Fructose 6-phosphate (R13199, EC 5.3.1.9). Catalysed by glucose-6-phosphate isomerase: Pgi.
  D-Glucose 1-phosphate <=> D-Glucose 6-phosphate (R08639, EC 5.4.2.2). Catalysed by phosphoglucomutase: Pgm1.
  D-Glucose 6-phosphate <=> D-Glucose. ATP + D-Glucose <=> ADP + D-Glucose 6-phosphate (R00299, EC 2.7.1.1). Catalysed by hexokinase: Hex-A (105274295).
  D-Glucose <=> D-Glucono-1,5-lactone. D-Glucose + Quinone <=> D-Glucono-1,5-lactone + Hydroquinone (R00305, EC 1.1.5.9). Catalysed by glucose 1-dehydrogenase (FAD, quinone): Gld (105262814), 105270301, 105270302, 105274028.
  D-Glucono-1,5-lactone <=> D-Gluconic acid. D-Glucono-1,5-lactone + H2O <=> D-Gluconic acid (R01519, EC 3.1.1.17). Catalysed by gluconolactonase: 105268434, 105268456.
  D-Glucose 6-phosphate <=> D-Fructose 6-phosphate (R00771, EC 5.3.1.9). Catalysed by glucose-6-phosphate isomerase: Pgi.
  D-Glucose 6-phosphate <=> 1D-myo-Inositol 3-phosphate (R07324, EC 5.5.1.4). Catalysed by myo-inositol-1-phosphate synthase: Inos (105270885).
  1D-myo-Inositol 3-phosphate <=> myo-Inositol. 1D-myo-Inositol 3-phosphate + H2O <=> myo-Inositol + Orthophosphate (R01187, EC 3.1.3.25). Catalysed by myo-inositol-1(or 4)-monophosphatase: 105264301, 105266100, 105266101, 105266102, 105273437.
  myo-Inositol <=> 2,4,6/3,5-Pentahydroxycyclohexanone. myo-Inositol + NAD+ <=> 2,4,6/3,5-Pentahydroxycyclohexanone + NADH + H+ (R01183, EC 1.1.1.18). Catalysed by myo-inositol 2-dehydrogenase / D-chiro-inositol 1-dehydrogenase: 105266466.
  Starch <=> D-Glucose 1-phosphate. Starch + Orthophosphate <=> Amylose + D-Glucose 1-phosphate (R02111, EC 2.4.1.1). Catalysed by glycogen phosphorylase: GlyP (105270861); glycogen debranching enzyme: 105269145.
  Starch <=> Maltose + Dextrin. Starch <=> Dextrin + Maltose (R02112, EC 3.2.1.1). Catalysed by alpha-amylase: 105265178, 105265181.
  Maltodextrin <=> Maltose. Maltodextrin + H2O <=> Maltose (R11262, EC 3.2.1.1). Catalysed by alpha-amylase: 105265178, 105265181.
  alpha,alpha-Trehalose <=> D-Glucose. alpha,alpha-Trehalose + H2O <=> 2 D-Glucose (R00010, EC 3.2.1.28). Catalysed by alpha,alpha-trehalase: 105269634, 105269664, 105269690.
  Succinate <=> Succinyl-CoA. GTP + Succinate + CoA <=> GDP + Orthophosphate + Succinyl-CoA (R00432, EC 6.2.1.4). Catalysed by succinyl-CoA synthetase alpha subunit: Scsalpha1 (105266458); succinyl-CoA synthetase beta subunit: ScsbetaG (105263778), 105272622, 105272623.
  Succinate <=> Succinyl-CoA. ITP + Succinate + CoA <=> IDP + Orthophosphate + Succinyl-CoA (R00727, EC 6.2.1.4). Catalysed by succinyl-CoA synthetase alpha subunit: Scsalpha1; succinyl-CoA synthetase beta subunit: ScsbetaG, 105272622, 105272623.
  Succinate <=> Fumarate. Quinone + Succinate <=> Hydroquinone + Fumarate (R02164, EC 1.3.5.1). Catalysed by succinate dehydrogenase (ubiquinone) flavoprotein subunit: 105273399, SdhA (105273403); succinate dehydrogenase (ubiquinone) iron-sulfur subunit: SdhB (105269021), 105269108; succinate dehydrogenase (ubiquinone) cytochrome b560 subunit: 105267888; succinate dehydrogenase (ubiquinone) membrane anchor subunit: SdhD (105274244).
  L-Threonine <=> Glycine. L-Threonine <=> Glycine + Acetaldehyde (R00751, EC 4.1.2.48). Catalysed by threonine aldolase: 105270797, 105270798.
  Fe-coproporphyrin III <=> Coproporphyrin III. Fe-coproporphyrin III + 2 H+ <=> Coproporphyrin III + Fe2+ (R11329, EC 4.99.1.9). Catalysed by protoporphyrin/coproporphyrin ferrochelatase: FeCH.
  Aminofructose 6-phosphate <=> Iminoerythrose 4-phosphate. Aminofructose 6-phosphate + D-Ribose 5-phosphate <=> Iminoerythrose 4-phosphate + Sedoheptulose 7-phosphate (R06590, EC 2.2.1.1). Catalysed by transketolase: 105268853.
  AMP <=> ADP. ATP + AMP <=> 2 ADP (R00127, EC 2.7.4.3). Catalysed by adenylate kinase: 105264838, Ak2 (105267151), 105268939, Ak1 (105269164); adenylate kinase: Ak6 (105263821).
  AMP <=> IMP. AMP + H2O <=> IMP + Ammonia (R00181, EC 3.5.4.6). Catalysed by AMP deaminase: AMPdeam (105268598).
  IMP <=> 1-(5'-Phosphoribosyl)-5-formamido-4-imidazolecarboxamide. IMP + H2O <=> 1-(5'-Phosphoribosyl)-5-formamido-4-imidazolecarboxamide (R01127, EC 3.5.4.10). Catalysed by phosphoribosylaminoimidazolecarboxamide formyltransferase / IMP cyclohydrolase: 105266559.
  IMP <=> Xanthosine 5'-phosphate. IMP + NAD+ + H2O <=> Xanthosine 5'-phosphate + NADH + H+ (R01130, EC 1.1.1.205). Catalysed by IMP dehydrogenase: ras (105266228).
  Xanthosine 5'-phosphate <=> Xanthosine. Xanthosine 5'-phosphate + H2O <=> Xanthosine + Orthophosphate (R02719, EC 3.1.3.5). Catalysed by 5'-nucleotidase: Nt5b (105265501); 5'-nucleotidase: 105263153.
  Xanthosine <=> Xanthine. Xanthosine + Orthophosphate <=> Xanthine + alpha-D-Ribose 1-phosphate (R02297, EC 2.4.2.1). Catalysed by purine-nucleoside phosphorylase: 105270393.
  AMP <=> ADP. Nucleoside triphosphate + AMP <=> NDP + ADP (R00333, EC 2.7.4.10). Catalysed by nucleoside-triphosphate--adenylate kinase: Ak3 (105270995).
  L-Asparagine <=> L-Aspartate. L-Asparagine + H2O <=> L-Aspartate + Ammonia (R00485, EC 3.5.1.1). Catalysed by L-asparaginase / beta-aspartyl-peptidase: 105266576.
  Sulfate <=> Adenylyl sulfate. ATP + Sulfate <=> Diphosphate + Adenylyl sulfate (R00529, EC 2.7.7.4). Catalysed by 3'-phosphoadenosine 5'-phosphosulfate synthase: Papss (105271591).
  L-Asparagine <=> L-Aspartate. ATP + L-Aspartate + L-Glutamine + H2O <=> AMP + Diphosphate + L-Asparagine + L-Glutamate (R00578, EC 6.3.5.4). Catalysed by asparagine synthase (glutamine-hydrolysing): AsnS (105268105).
  N-Acetylornithine <=> L-Ornithine. N-Acetylornithine + H2O <=> Acetate + L-Ornithine (R00669, EC 3.5.1.14). Catalysed by aminoacylase: 105263208.
  (S)-Lactate <=> Pyruvate. (S)-Lactate + NAD+ <=> Pyruvate + NADH + H+ (R00703, EC 1.1.1.27). Catalysed by L-lactate dehydrogenase: 105274077, Ldh (105274078).
  Ethanol <=> Acetaldehyde. Ethanol + NADP+ <=> Acetaldehyde + NADPH + H+ (R00746, EC 1.1.1.2). Catalysed by alcohol dehydrogenase (NADP+): 105270703, 105272173.
  Ethanol <=> Acetaldehyde. Ethanol + NAD+ <=> Acetaldehyde + NADH + H+ (R00754, EC 1.1.1.1). Catalysed by S-(hydroxymethyl)glutathione dehydrogenase / alcohol dehydrogenase: Fdh (105265758).
  5-Phosphoribosylamine <=> 5-Phospho-alpha-D-ribose 1-diphosphate. 5-Phosphoribosylamine + Diphosphate + L-Glutamate <=> L-Glutamine + 5-Phospho-alpha-D-ribose 1-diphosphate + H2O (R01072, EC 2.4.2.14). Catalysed by amidophosphoribosyltransferase: 105273499.
  L-Leucine <=> 4-Methyl-2-oxopentanoate. L-Leucine + 2-Oxoglutarate <=> 4-Methyl-2-oxopentanoate + L-Glutamate (R01090, EC 2.6.1.42). Catalysed by branched-chain amino acid aminotransferase: Bcat.
  Butanoyl-CoA <=> Crotonoyl-CoA. Butanoyl-CoA + FAD <=> FADH2 + Crotonoyl-CoA (R01175, EC 1.3.3.6, 1.3.8.1, 1.3.8.7). Catalysed by acyl-CoA oxidase: Acox3, 105270032, 105271467; butyryl-CoA dehydrogenase: Arc42 (105263271); acyl-CoA dehydrogenase: Mcad (105273369); short-chain 2-methylacyl-CoA dehydrogenase: 105271986.
  alpha-D-Glucose <=> beta-D-Glucose (R01602, EC 5.1.3.3). Catalysed by aldose 1-epimerase: 105263257, 105267148, 105271010.
  beta-D-Glucose <=> beta-D-Glucose 6-phosphate. ATP + beta-D-Glucose <=> ADP + beta-D-Glucose 6-phosphate (R01600, EC 2.7.1.1). Catalysed by hexokinase: Hex-A.
  beta-D-Glucose <=> beta-D-Glucose 6-phosphate. beta-D-Glucose + ADP <=> beta-D-Glucose 6-phosphate + AMP (R09086, EC 2.7.1.147). Catalysed by ADP-dependent glucokinase: 105271245.
  alpha-D-Glucose <=> alpha-D-Glucose 6-phosphate. ATP + alpha-D-Glucose <=> ADP + alpha-D-Glucose 6-phosphate (R01786, EC 2.7.1.1). Catalysed by hexokinase: Hex-A.
  2-Hexaprenyl-3-methyl-5-hydroxy-6-methoxy-1,4-benzoquinone <=> Ubiquinone-6. 2-Hexaprenyl-3-methyl-5-hydroxy-6-methoxy-1,4-benzoquinone + S-Adenosyl-L-methionine <=> Ubiquinone-6 + S-Adenosyl-L-homocysteine (R02175, EC 2.1.1.64). Catalysed by polyprenyldihydroxybenzoate methyltransferase / 3-demethylubiquinol 3-O-methyltransferase: Coq3.
  Bilirubin <=> Bilirubin beta-diglucuronide. 2 UDP-glucuronate + Bilirubin <=> 2 UDP + Bilirubin beta-diglucuronide (R02389, EC 2.4.1.17). Catalysed by glucuronosyltransferase: 105262832, 105263035, 105263036, 105263037, 105263958, 105265614, 105266547, 105270476, 105273853.
  Bilirubin beta-diglucuronide <=> D-Urobilinogen. Bilirubin beta-diglucuronide + 2 H2O + 3 Reduced acceptor <=> D-Urobilinogen + 2 D-Glucuronate + 3 Acceptor (R04979, EC 3.2.1.31). Catalysed by beta-glucuronidase: 105271915.
  Bilirubin <=> Biliverdin. Bilirubin + NAD+ <=> Biliverdin + NADH + H+ (R02391, EC 1.3.1.24). Catalysed by biliverdin reductase / flavin reductase: 105271813.
  Bilirubin <=> Biliverdin. Bilirubin + NADP+ <=> Biliverdin + NADPH + H+ (R02393, EC 1.3.1.24). Catalysed by biliverdin reductase / flavin reductase: 105271813.
  Long-chain acyl-CoA <=> Long-chain alcohol. Long-chain acyl-CoA + 2 NADPH + 2 H+ <=> Long-chain alcohol + 2 NADP+ + CoA (R10104, EC 1.2.1.84). Catalysed by alcohol-forming fatty acyl-CoA reductase: 105263302, 105263304, 105263305, 105263306, 105263307, 105267636, 105268360, 105269405, 105269407, 105273241, 105274169, 105274238.
  (S)-3-Hydroxybutanoyl-CoA <=> Crotonoyl-CoA. (S)-3-Hydroxybutanoyl-CoA <=> Crotonoyl-CoA + H2O (R03026, EC 4.2.1.17). Catalysed by enoyl-CoA hydratase: Echs1 (105266465); enoyl-CoA hydratase / long-chain 3-hydroxyacyl-CoA dehydrogenase: Mtpalpha (105270145).
  (S)-2-Methylbutanoyl-CoA <=> 2-Methylbut-2-enoyl-CoA. (S)-2-Methylbutanoyl-CoA + Acceptor <=> 2-Methylbut-2-enoyl-CoA + Reduced acceptor (R03172, EC 1.3.8.1, 1.3.8.5, 1.3.8.7). Catalysed by butyryl-CoA dehydrogenase: Arc42; acyl-CoA dehydrogenase: Mcad; short-chain 2-methylacyl-CoA dehydrogenase: 105271986.
  Links (S)-2-Methylbutanoyl-CoA and CoA. (S)-2-Methylbutanoyl-CoA + Enzyme N6-(dihydrolipoyl)lysine <=> CoA + [Dihydrolipoyllysine-residue (2-methylpropanoyl)transferase] S-(2-methylbutanoyl)dihydrolipoyllysine (R03174, EC 2.3.1.168). Catalysed by 2-oxoisovalerate dehydrogenase E2 component (dihydrolipoyl transacylase): Dbct (105262896).
  (2E,6E)-Farnesol <=> 2-trans,6-trans-Farnesal. (2E,6E)-Farnesol + NADP+ <=> 2-trans,6-trans-Farnesal + NADPH + H+ (R03264, EC 1.1.1.216). Catalysed by NADP+-dependent farnesol dehydrogenase: 105264575, 105264576, 105264577, 105268844, 105274175.
  5-Phosphoribosylamine <=> 5'-Phosphoribosylglycinamide. ATP + 5-Phosphoribosylamine + Glycine <=> ADP + Orthophosphate + 5'-Phosphoribosylglycinamide (R04144, EC 6.3.4.13). Catalysed by phosphoribosylamine--glycine ligase / phosphoribosylglycinamide formyltransferase / phosphoribosylformylglycinamidine cyclo-ligase: Gart (105269109).
  5'-Phosphoribosylglycinamide <=> 5'-Phosphoribosyl-N-formylglycinamide. 10-Formyltetrahydrofolate + 5'-Phosphoribosylglycinamide <=> Tetrahydrofolate + 5'-Phosphoribosyl-N-formylglycinamide (R04325, EC 2.1.2.2). Catalysed by phosphoribosylamine--glycine ligase / phosphoribosylglycinamide formyltransferase / phosphoribosylformylglycinamidine cyclo-ligase: Gart.
  5'-Phosphoribosyl-N-formylglycinamide <=> 2-(Formamido)-N1-(5'-phosphoribosyl)acetamidine. ATP + 5'-Phosphoribosyl-N-formylglycinamide + L-Glutamine + H2O <=> ADP + Orthophosphate + 2-(Formamido)-N1-(5'-phosphoribosyl)acetamidine + L-Glutamate (R04463, EC 6.3.5.3). Catalysed by phosphoribosylformylglycinamidine synthase: Pfas (105271469).
  2-(Formamido)-N1-(5'-phosphoribosyl)acetamidine <=> Aminoimidazole ribotide. ATP + 2-(Formamido)-N1-(5'-phosphoribosyl)acetamidine <=> ADP + Orthophosphate + Aminoimidazole ribotide (R04208, EC 6.3.3.1). Catalysed by phosphoribosylamine--glycine ligase / phosphoribosylglycinamide formyltransferase / phosphoribosylformylglycinamidine cyclo-ligase: Gart.
  1-(5-Phospho-D-ribosyl)-5-amino-4-imidazolecarboxylate <=> Aminoimidazole ribotide. 1-(5-Phospho-D-ribosyl)-5-amino-4-imidazolecarboxylate <=> Aminoimidazole ribotide + CO2 (R04209, EC 4.1.1.21). Catalysed by phosphoribosylaminoimidazole carboxylase / phosphoribosylaminoimidazole-succinocarboxamide synthase: Paics (105273501).
  1-(5-Phospho-D-ribosyl)-5-amino-4-imidazolecarboxylate <=> 1-(5'-Phosphoribosyl)-5-amino-4-(N-succinocarboxamide)-imidazole. ATP + 1-(5-Phospho-D-ribosyl)-5-amino-4-imidazolecarboxylate + L-Aspartate <=> ADP + Orthophosphate + 1-(5'-Phosphoribosyl)-5-amino-4-(N-succinocarboxamide)-imidazole (R04591, EC 6.3.2.6). Catalysed by phosphoribosylaminoimidazole carboxylase / phosphoribosylaminoimidazole-succinocarboxamide synthase: Paics.
  1-(5'-Phosphoribosyl)-5-amino-4-(N-succinocarboxamide)-imidazole <=> 1-(5'-Phosphoribosyl)-5-amino-4-imidazolecarboxamide. 1-(5'-Phosphoribosyl)-5-amino-4-(N-succinocarboxamide)-imidazole <=> Fumarate + 1-(5'-Phosphoribosyl)-5-amino-4-imidazolecarboxamide (R04559, EC 4.3.2.2). Catalysed by adenylosuccinate lyase: Adsl (105269692).
  1-(5'-Phosphoribosyl)-5-amino-4-imidazolecarboxamide <=> 1-(5'-Phosphoribosyl)-5-formamido-4-imidazolecarboxamide. 10-Formyltetrahydrofolate + 1-(5'-Phosphoribosyl)-5-amino-4-imidazolecarboxamide <=> Tetrahydrofolate + 1-(5'-Phosphoribosyl)-5-formamido-4-imidazolecarboxamide (R04560, EC 2.1.2.3). Catalysed by phosphoribosylaminoimidazolecarboxamide formyltransferase / IMP cyclohydrolase: 105266559.
  (2S,3S)-3-Hydroxy-2-methylbutanoyl-CoA <=> 2-Methylacetoacetyl-CoA. (2S,3S)-3-Hydroxy-2-methylbutanoyl-CoA + NAD+ <=> 2-Methylacetoacetyl-CoA + NADH + H+ (R04203, EC 1.1.1.178, 1.1.1.35). Catalysed by 3-hydroxyacyl-CoA dehydrogenase / 3-hydroxy-2-methylbutyryl-CoA dehydrogenase: scu (105264291).
  (2S,3S)-3-Hydroxy-2-methylbutanoyl-CoA <=> 2-Methylbut-2-enoyl-CoA. (2S,3S)-3-Hydroxy-2-methylbutanoyl-CoA <=> 2-Methylbut-2-enoyl-CoA + H2O (R04204, EC 4.2.1.17). Catalysed by enoyl-CoA hydratase: Echs1; enoyl-CoA hydratase / long-chain 3-hydroxyacyl-CoA dehydrogenase: Mtpalpha.
  1,7-Dimethylxanthine <=> 1,7-Dimethyluric acid. 1,7-Dimethylxanthine + Oxygen + H2O <=> 1,7-Dimethyluric acid + Hydrogen peroxide (R07977, EC 1.17.3.2). Catalysed by xanthine dehydrogenase/oxidase: 105266387, 105266485, ry (105270848), 105271268.
  alpha-D-Glucose <=> alpha-D-Glucose 6-phosphate. alpha-D-Glucose + ADP <=> alpha-D-Glucose 6-phosphate + AMP (R09085, EC 2.7.1.147). Catalysed by ADP-dependent glucokinase: 105271245.
  Very-long-chain (3R)-3-hydroxyacyl-CoA <=> Very-long-chain 3-oxoacyl-CoA. Very-long-chain (3R)-3-hydroxyacyl-CoA + NADP+ <=> Very-long-chain 3-oxoacyl-CoA + NADPH + H+ (R10826, EC 1.1.1.330). Catalysed by 17beta-estradiol 17-dehydrogenase / very-long-chain 3-oxoacyl-CoA reductase: spidey (105272920).
  Very-long-chain (3R)-3-hydroxyacyl-CoA <=> Very-long-chain trans-2,3-dehydroacyl-CoA. Very-long-chain (3R)-3-hydroxyacyl-CoA <=> Very-long-chain trans-2,3-dehydroacyl-CoA + H2O (R10827, EC 4.2.1.134). Catalysed by very-long-chain (3R)-3-hydroxyacyl-CoA dehydratase: Hacd2 (105272374), Hacd1 (105273018).
  Very-long-chain trans-2,3-dehydroacyl-CoA <=> Very-long-chain acyl-CoA. Very-long-chain acyl-CoA + NADP+ <=> Very-long-chain trans-2,3-dehydroacyl-CoA + NADPH + H+ (R10828, EC 1.3.1.93). Catalysed by very-long-chain enoyl-CoA reductase: Sc2 (105268286).
  UDP-glucose <=> D-Glucose 1-phosphate. UTP + D-Glucose 1-phosphate <=> Diphosphate + UDP-glucose (R00289, EC 2.7.7.9). Catalysed by UTP--glucose-1-phosphate uridylyltransferase: UGP (105265002).
  UDP-glucose <=> Amylose. UDP-glucose + Amylose <=> UDP + Amylose (R00292, EC 2.4.1.11). Catalysed by glycogen synthase: GlyS (105266885).
  D-Fructose <=> D-Fructose 6-phosphate. ATP + D-Fructose <=> ADP + D-Fructose 6-phosphate (R00760, EC 2.7.1.1). Catalysed by hexokinase: Hex-A.
  Sucrose <=> D-Fructose. Sucrose + H2O <=> D-Fructose + D-Glucose (R00801, EC 3.2.1.20). Catalysed by alpha-glucosidase: Hbg2 (105265817), 105265818, 105265820, 105269335, 105269336, 105273781; lysosomal alpha-glucosidase: 105264204.
  UDP-glucose <=> alpha,alpha'-Trehalose 6-phosphate. UDP-glucose + alpha-D-Glucose 6-phosphate <=> UDP + alpha,alpha'-Trehalose 6-phosphate (R02737, EC 2.4.1.15). Catalysed by trehalose 6-phosphate synthase/phosphatase: Tps1 (105271612).
  alpha,alpha'-Trehalose 6-phosphate <=> alpha,alpha-Trehalose. alpha,alpha'-Trehalose 6-phosphate + H2O <=> alpha,alpha-Trehalose + Orthophosphate (R02778, EC 3.1.3.12). Catalysed by trehalose 6-phosphate synthase/phosphatase: Tps1.
  (S)-3-Methyl-2-oxopentanoic acid + Enzyme N6-(lipoyl)lysine <=> [Dihydrolipoyllysine-residue (2-methylpropanoyl)transferase] S-(2-methylbutanoyl)dihydrolipoyllysine + CO2 (R04225, EC 1.2.4.4). Catalysed by 2-oxoisovalerate dehydrogenase E1 component subunit alpha: BckdhA (105272361); 2-oxoisovalerate dehydrogenase E1 component subunit beta: BckdhB (105265160).
  Enzyme N6-(dihydrolipoyl)lysine + NAD+ <=> Enzyme N6-(lipoyl)lysine + NADH + H+ (R07618, EC 1.8.1.4). Catalysed by dihydrolipoyl dehydrogenase: 105269149.

## Other genes on the map
  105266541: putative inositol monophosphatase 3 [K15759; EC 3.1.3.7]

## Modules complete in this genome
  C10-C20 isoprenoid biosynthesis, non-plant eukaryotes (M00367)
  C5 isoprenoid biosynthesis, mevalonate pathway (M00095)
